Carbohydrate Metabolism in an organism or community that the file does not name
Subsystem of SRR9220405.asm1 (Gibbons-Lab/2021_microbiome_course_data), a genome-scale metabolic model of an organism or community that the file does not name. It holds 10 reactions and 8 genes.
The model file names no subsystems; reactions are grouped by the subsystem or pathway that their identifiers have in BiGG, VMH, KEGG or MetaCyc, so a group may be only a fragment of its pathway.

reaction | equation | compartment | EC | gene rule | PMID
6PGALSZ_1: 6-phospho-beta-galactosidase | H2O + Lactose-6-phosphate <=> D-Galactose 6-phosphate + Beta-D-Glucose | cytosol | - | k141_126_284 | -
GLCBPP: ATP D-glucose 6-phosphotransferase | ATP + Beta-D-Glucose => ADP + Beta D glucose 6 phosphate + H+ | cytosol | - | k141_184_199 | -
AB6PGH_1: Arbutin 6-phosphate glucohydrolase | Arbutin 6-phosphate + H2O => Beta D glucose 6 phosphate + Hydroquinone | cytosol | - | k141_126_84 | -
ACOAM: Acetate CoA ligase AMP-forming | Acetate + ATP => Acetyl adenylate + Diphosphate | cytosol | - | k141_172_193 | -
AACLAM: Acetyl adenylate CoA ligase AMP-forming | Acetyl adenylate + Coenzyme A <=> Acetyl-CoA + AMP | cytosol | - | k141_172_193 | -
HEX1_1: Hexokinase (D-glucose:ATP) | ATP + D-Glucose => ADP + D-Glucose 6-phosphate + H+ | cytosol | - | k141_184_199 | -
HEX7_1: Hexokinase (D-fructose:ATP) | ATP + D-Fructose => ADP + D-Fructose 6-phosphate + H+ | cytosol | - | k141_176_99 | -
NADS1_1: NAD synthase (nh3) | ATP + Deamino-NAD+ + Ammonium => AMP + Nicotinamide adenine dinucleotide + Diphosphate + H+ | cytosol | - | k141_172_129 | -
RBK2: Ribokinase reversible | ATP + D-Ribose => ADP + Alpha-D-Ribose 5-phosphate + H+ | cytosol | - | k141_95_87 | -
T6PK: Tagatose-6-phosphate kinase | ATP + D-Tagatose 6-phosphate => ADP + D-Tagatose 1,6-biphosphate + H+ | cytosol | - | k141_176_101 | -